Pyrimidine catabolism in an organism or community that the file does not name
Subsystem of CP045349 (sDiegoMart/coralme), a genome-scale metabolic model of an organism or community that the file does not name. It holds 3 reactions and 4 genes.
The model file names no subsystems; reactions are grouped by the subsystem or pathway that their identifiers have in BiGG, VMH, KEGG or MetaCyc, so a group may be only a fragment of its pathway.

reaction | equation | compartment | EC | gene rule | PMID
Dihydropyrimidinase (5,6-dihydrouracil) | H2O + 5,6-dihydrouracil → H+ + N-Carbamoyl-beta-alanine | cytosol | 3.5.2.2 | G_PA14_05770 | -
B-ureidopropionase | H2O + 2 H+ + N-Carbamoyl-beta-alanine → Ammonium + CO2 + Beta-Alanine | cytosol | 3.5.1.6, 3.5.1.87 | G_PA14_05810 | -
Dihydrouracil dehydrogenase (NADP) | Nicotinamide adenine dinucleotide phosphate + 5,6-dihydrouracil ⇌ H+ + Nicotinamide adenine dinucleotide phosphate - reduced + Uracil | cytosol | 1.3.1.2, 1.3.1.1, 1.4.1.13, 1.4.1.14 | G_PA14_05740 and G_PA14_05750 | -